One subsystem of SRR9220674.asm1 (Gibbons-Lab/2021_microbiome_course_data), a genome-scale metabolic model of an organism or community that the file does not name: 19 reactions and 7 genes.
The model file names no subsystems; reactions are grouped by the subsystem or pathway that their identifiers have in BiGG, VMH, KEGG or MetaCyc, so a group may be only a fragment of its pathway.

reaction | equation | compartment | EC | gene rule | PMID
Acyl CoA dehydrogenase  isobutyryl CoA | 2 Isobutyryl-CoA + O2 → 2 2-Methylprop-2-enoyl-CoA + 2 H2O | cytosol | 1.3.99.2 | - | -
IBHH | 2 methylbutyraldehyde + NADH ⇌ H+ + Isobutanol + NAD+ | cytosol | - | k141_3_45 or k141_63_122 | -
Isoleucine transaminase | 2-Oxoglutarate + L-Isoleucine ⇌ (S)-3-Methyl-2-oxopentanoate + L-Glutamate | cytosol | 2.6.1.42 | k141_75_27 | -
Leucine transaminase | 2-Oxoglutarate + L-Leucine ⇌ 4-Methyl-2-oxopentanoate + L-Glutamate | cytosol | 2.6.1.42, 2.6.1.6, 2.6.1.67 | k141_75_27 | -
Valine transaminase | 2-Oxoglutarate + L-Valine ⇌ 3-Methyl-2-oxobutanoate + L-Glutamate | cytosol | 2.6.1.42, 2.6.1.6 | k141_18_14 or k141_75_27 | -
2-isopropylmalate synthase | 3-Methyl-2-oxobutanoate + Acetyl-CoA + H2O → 3-Carboxy-3-hydroxy-4-methylpentanoate + CoA + H+ | cytosol | 2.3.3.13 | - | -
2-isopropylmalate hydratase | 2-Isopropylmaleate + H2O ⇌ 3-Carboxy-3-hydroxy-4-methylpentanoate | cytosol | 4.2.1.33 | - | -
Valine-pyruvate aminotransferase | 3-Methyl-2-oxobutanoate + L-Alanine ⇌ Pyruvate + L-Valine | cytosol | 2.6.1.66 | k141_8_8 | -
2-aceto-2-hydroxybutanoate synthase | 2-Oxobutanoate + H+ + Pyruvate → (S)-2-Aceto-2-hydroxybutanoate + CO2 | cytosol | 2.2.1.6 | - | -
Ketol-acid reductoisomerase (2-Acetolactate) | (S)-2-Aceto-2-hydroxybutanoate + H+ + NADPH ⇌ (R)-2,3-Dihydroxy-3-methylpentanoate + NADP+ | cytosol | 1.1.1.86 | - | -
Dihydroxy-acid dehydratase (2,3-dihydroxy-3-methylpentanoate) | (R)-2,3-Dihydroxy-3-methylpentanoate → (S)-3-Methyl-2-oxopentanoate + H2O | cytosol | 4.2.1.9 | - | -
Acetolactate synthase | H+ + 2 Pyruvate → (S)-2-Acetolactate + CO2 | cytosol | 2.2.1.6 | - | -
Ketol-acid reductoisomerase (2,3-dihydroxy-3-methylbutanoate) | (R)-2,3-Dihydroxy-3-methylbutanoate + NADP+ ⇌ (S)-2-Acetolactate + H+ + NADPH | cytosol | 1.1.1.383, 1.1.1.86 | - | -
3-isopropylmalate dehydrogenase | 3-Carboxy-2-hydroxy-4-methylpentanoate + NAD+ → 3-Carboxy-4-methyl-2-oxopentanoate + H+ + NADH | cytosol | 1.1.1.85 | k141_74_70 | -
2-Oxo-4-methyl-3-carboxypentanoate decarboxylation | 3-Carboxy-4-methyl-2-oxopentanoate + H+ → 4-Methyl-2-oxopentanoate + CO2 | cytosol | 1.1.1.85 | k141_74_70 (can also be spontaneous) | -
3-isopropylmalate dehydratase | 3-Carboxy-2-hydroxy-4-methylpentanoate ⇌ 2-Isopropylmaleate + H2O | cytosol | 4.2.1.33 | - | -
Methylmalonate semialdehyde dehydrogenase | 2-Methyl-3-oxopropanoate + CoA + NAD+ → CO2 + NADH + Propanoyl-CoA | cytosol | 1.2.1.27 | - | -
L-threonine deaminase | L-Threonine → 2-Oxobutanoate + Ammonium | cytosol | 4.3.1.19 | k141_80_8 | -
Dihydroxy-acid dehydratase (2,3-dihydroxy-3-methylbutanoate) | (R)-2,3-Dihydroxy-3-methylbutanoate → 3-Methyl-2-oxobutanoate + H2O | cytosol | 4.2.1.9 | - | -

Subsystem: Valine, leucine, and isoleucine metabolism